# Cardiolipin Biosynthesis CL(i-12:0/16:0/21:0/25:0) (SMP0235236)

Organism: Homo sapiens
Category: Metabolite Pathway / Metabolic

## Summary
Cardiolipin (CL) is an important component of the inner mitochondrial membrane where it constitutes about 20% of the total lipid composition. It is essential for the optimal function of numerous enzymes that are involved in mitochondrial energy metabolism (Wikipedia). Cardiolipin biosynthesis occurs mainly in the mitochondria, but there also exists an alternative synthesis route for CDP-diacylglycerol that takes place in the endoplasmic reticulum. This second route may supplement this pathway. All membrane-localized enzymes are coloured dark green in the image. First, dihydroxyacetone phosphate (or glycerone phosphate) from glycolysis is used by the cytosolic enzyme glycerol-3-phosphate dehydrogenase [NAD(+)] to synthesize sn-glycerol 3-phosphate. Second, the mitochondrial outer membrane enzyme glycerol-3-phosphate acyltransferase esterifies an acyl-group to the sn-1 position of sn-glycerol 3-phosphate to form 1-acyl-sn-glycerol 3-phosphate (lysophosphatidic acid or LPA). Third, the enzyme 1-acyl-sn-glycerol-3-phosphate acyltransferase converts LPA into phosphatidic acid (PA or 1,2-diacyl-sn-glycerol 3-phosphate) by esterifying an acyl-group to the sn-2 position of the glycerol backbone. PA is then transferred to the inner mitochondrial membrane to continue cardiolipin synthesis. Fourth, magnesium-dependent phosphatidate cytidylyltransferase catalyzes the conversion of PA into CDP-diacylglycerol. Fifth, CDP-diacylglycerol--glycerol-3-phosphate 3-phosphatidyltransferase synthesizes phosphatidylglycerophosphate (PGP). Sixth, phosphatidylglycerophosphatase and protein-tyrosine phosphatase dephosphorylates PGP to form phosphatidylglycerol (PG). Last, cardiolipin synthase catalyzes the synthesis of cardiolipin by transferring a phosphatidyl group from a second CDP-diacylglycerol to PG. It requires a divalent metal cation cofactor.

## Reactions among these elements
1. Dihydroxyacetone phosphate + NADH => Glycerol 3-phosphate + NAD; enzyme: Glycerol-3-phosphate dehydrogenase [NAD(+)], cytoplasmic (GPD1)
2. Isododecanoyl-CoA + Glycerol 3-phosphate => Coenzyme A + LysoPA(i-12:0/0:0); enzyme: Glycerol-3-phosphate acyltransferase (GPAM)

## Proteins
Glycerol-3-phosphate dehydrogenase [NAD(+)], cytoplasmic (GPD1, P21695); 1-Acyl-sn-glycerol-3-phosphate acyltransferase epsilon (AGPAT5, Q9NUQ2); Phosphatidate cytidylyltransferase 2 (CDS2, O95674); CDP-diacylglycerol--glycerol-3-phosphate 3-phosphatidyltransferase, mitochondrial (PGS1, Q32NB8); Phosphatidylglycerophosphatase and protein-tyrosine phosphatase 1 (PTPMT1, Q8WUK0); Cardiolipin synthase (CRLS1, Q9UJA2); Glycerol-3-phosphate acyltransferase

## Genes in the diagram
GPAM

## Metabolites
Coenzyme A; Cytidine monophosphate; Cytidine triphosphate; Dihydroxyacetone phosphate; Glycerol 3-phosphate; Hydrogen Ion; Isododecanoyl-CoA; LysoPA(i-12:0/0:0); NAD; NADH; PG(16:0/16:0); Phosphate; Pyrophosphate; Water

## References
PMID 16678169, PMID 21173190, PMID 22409430, PMID 18238778, PMID 16460752, PMID 24549054, PMID 7772607, PMID 14702039, PMID 17974005